# Lysine degradation - Rickettsia amblyommatis GAT-30V
KEGG pathway ram00310
Organism: Rickettsia amblyommatis GAT-30V (Prokaryotes > Bacteria > Alphaproteobacteria > Rickettsia)
Derived from the reference map by orthology, which does not show that the pathway is active here.
Class: Metabolism > Amino acid metabolism

Reactions
- 5-Oxopentanoate <=> Glutarate. 5-Oxopentanoate + NAD+ + H2O <=> Glutarate + NADH + H+ (R02401, EC 1.2.1.20). Catalysed by succinate-semialdehyde dehydrogenase / glutarate-semialdehyde dehydrogenase: MCE_04015.
- Crotonoyl-CoA => (S)-3-Hydroxybutanoyl-CoA. (S)-3-Hydroxybutanoyl-CoA <=> Crotonoyl-CoA + H2O (R03026, EC 4.2.1.17). Catalysed by 3-hydroxyacyl-CoA dehydrogenase / enoyl-CoA hydratase / 3-hydroxybutyryl-CoA epimerase: MCE_04950.
- (S)-3-Hydroxybutanoyl-CoA <=> Acetoacetyl-CoA. (S)-3-Hydroxybutanoyl-CoA + NAD+ <=> Acetoacetyl-CoA + NADH + H+ (R01975, EC 1.1.1.35). Catalysed by 3-hydroxyacyl-CoA dehydrogenase / enoyl-CoA hydratase / 3-hydroxybutyryl-CoA epimerase: MCE_04950.
- Acetoacetyl-CoA => Acetyl-CoA. 2 Acetyl-CoA <=> CoA + Acetoacetyl-CoA (R00238, EC 2.3.1.9). Catalysed by acetyl-CoA C-acetyltransferase: MCE_07270.
- [Dihydrolipoyllysine-residue succinyltransferase] S-glutaryldihydrolipoyllysine => Glutaryl-CoA. Glutaryl-CoA + Enzyme N6-(dihydrolipoyl)lysine <=> CoA + [Dihydrolipoyllysine-residue succinyltransferase] S-glutaryldihydrolipoyllysine (R02571, EC 2.3.1.61). Catalysed by 2-oxoglutarate dehydrogenase E2 component (dihydrolipoamide succinyltransferase): MCE_01835.
- Enzyme N6-(dihydrolipoyl)lysine => Enzyme N6-(lipoyl)lysine. Enzyme N6-(dihydrolipoyl)lysine + NAD+ <=> Enzyme N6-(lipoyl)lysine + NADH + H+ (R07618, EC 1.8.1.4). Catalysed by dihydrolipoyl dehydrogenase: MCE_05475, MCE_07795.
